A KEGG organism pathway
Organism: Xanthomonas campestris pv. raphani (Prokaryotes > Bacteria > other Gammaproteobacteria > Xanthomonas) (part 1 of 8)
The steps and any description are KEGG's general ones. This genome's genes are matched to them by orthology.

## Reaction sequence 1
Step 1: Acetyl-[acyl-carrier protein] + Malonyl-[acyl-carrier protein] <=> Acetoacetyl-[acp]. Acetyl-[acyl-carrier protein] + Malonyl-[acyl-carrier protein] <=> Acetoacetyl-[acp] + CO2 + Acyl-carrier protein (R04355, EC 2.3.1.179, 2.3.1.41). Catalysed by 3-oxoacyl-[acyl-carrier-protein] synthase I: XCR_0265, XCR_0732; 3-oxoacyl-[acyl-carrier-protein] synthase II: XCR_1220.
Step 2: Acetoacetyl-[acp] <=> (3R)-3-Hydroxybutanoyl-[acyl-carrier protein]. (3R)-3-Hydroxybutanoyl-[acyl-carrier protein] + NADP+ <=> Acetoacetyl-[acp] + NADPH + H+ (R04533, EC 1.1.1.100). Catalysed by 3-oxoacyl-[acyl-carrier protein] reductase: XCR_0260, fabG (XCR_1218), XCR_4130.
Step 3: (3R)-3-Hydroxybutanoyl-[acyl-carrier protein] <=> But-2-enoyl-[acyl-carrier protein]. (3R)-3-Hydroxybutanoyl-[acyl-carrier protein] <=> But-2-enoyl-[acyl-carrier protein] + H2O (R04428, EC 4.2.1.59). Catalysed by 3-hydroxyacyl-[acyl-carrier protein] dehydratase / trans-2-decenoyl-[acyl-carrier protein] isomerase: fabA (XCR_0733); 3-hydroxyacyl-[acyl-carrier-protein] dehydratase: fabZ (XCR_1629).
Step 4: But-2-enoyl-[acyl-carrier protein] <=> Butyryl-[acp]. Butyryl-[acp] + NAD+ <=> But-2-enoyl-[acyl-carrier protein] + NADH + H+ (R04429, EC 1.3.1.9). Catalysed by enoyl-[acyl-carrier protein] reductase / trans-2-enoyl-CoA reductase (NAD+): XCR_0135.
Step 5: Butyryl-[acp] + Malonyl-[acyl-carrier protein] <=> 3-Oxohexanoyl-[acp]. Butyryl-[acp] + Malonyl-[acyl-carrier protein] <=> 3-Oxohexanoyl-[acp] + CO2 + Acyl-carrier protein (R04952, EC 2.3.1.179, 2.3.1.41). Catalysed by 3-oxoacyl-[acyl-carrier-protein] synthase I: XCR_0265, XCR_0732; 3-oxoacyl-[acyl-carrier-protein] synthase II: XCR_1220.
Step 6: 3-Oxohexanoyl-[acp] <=> (3R)-3-Hydroxyhexanoyl-[acyl-carrier protein]. (3R)-3-Hydroxyhexanoyl-[acyl-carrier protein] + NADP+ <=> 3-Oxohexanoyl-[acp] + NADPH + H+ (R04953, EC 1.1.1.100). Catalysed by 3-oxoacyl-[acyl-carrier protein] reductase: XCR_0260, fabG, XCR_4130.
Step 7: (3R)-3-Hydroxyhexanoyl-[acyl-carrier protein] <=> trans-Hex-2-enoyl-[acp]. (3R)-3-Hydroxyhexanoyl-[acyl-carrier protein] <=> trans-Hex-2-enoyl-[acp] + H2O (R04954, EC 4.2.1.59). Catalysed by 3-hydroxyacyl-[acyl-carrier protein] dehydratase / trans-2-decenoyl-[acyl-carrier protein] isomerase: fabA; 3-hydroxyacyl-[acyl-carrier-protein] dehydratase: fabZ.
Step 8: trans-Hex-2-enoyl-[acp] <=> Hexanoyl-[acp]. Hexanoyl-[acp] + NAD+ <=> trans-Hex-2-enoyl-[acp] + NADH + H+ (R04955, EC 1.3.1.9). Catalysed by enoyl-[acyl-carrier protein] reductase / trans-2-enoyl-CoA reductase (NAD+): XCR_0135.
Step 9: Hexanoyl-[acp] + Malonyl-[acyl-carrier protein] <=> 3-Oxooctanoyl-[acp]. Hexanoyl-[acp] + Malonyl-[acyl-carrier protein] <=> 3-Oxooctanoyl-[acp] + CO2 + Acyl-carrier protein (R04957, EC 2.3.1.179, 2.3.1.41). Catalysed by 3-oxoacyl-[acyl-carrier-protein] synthase I: XCR_0265, XCR_0732; 3-oxoacyl-[acyl-carrier-protein] synthase II: XCR_1220.
Step 10: 3-Oxooctanoyl-[acp] <=> (3R)-3-Hydroxyoctanoyl-[acyl-carrier protein]. (3R)-3-Hydroxyoctanoyl-[acyl-carrier protein] + NADP+ <=> 3-Oxooctanoyl-[acp] + NADPH + H+ (R04536, EC 1.1.1.100). Catalysed by 3-oxoacyl-[acyl-carrier protein] reductase: XCR_0260, fabG, XCR_4130.
Step 11: (3R)-3-Hydroxyoctanoyl-[acyl-carrier protein] <=> trans-Oct-2-enoyl-[acp]. (3R)-3-Hydroxyoctanoyl-[acyl-carrier protein] <=> trans-Oct-2-enoyl-[acp] + H2O (R04537, EC 4.2.1.59). Catalysed by 3-hydroxyacyl-[acyl-carrier protein] dehydratase / trans-2-decenoyl-[acyl-carrier protein] isomerase: fabA; 3-hydroxyacyl-[acyl-carrier-protein] dehydratase: fabZ.
Step 12: trans-Oct-2-enoyl-[acp] <=> Octanoyl-[acp]. Octanoyl-[acp] + NAD+ <=> trans-Oct-2-enoyl-[acp] + NADH + H+ (R04958, EC 1.3.1.9). Catalysed by enoyl-[acyl-carrier protein] reductase / trans-2-enoyl-CoA reductase (NAD+): XCR_0135.
Step 13: Octanoyl-[acp] + Malonyl-[acyl-carrier protein] <=> 3-Oxodecanoyl-[acp]. Octanoyl-[acp] + Malonyl-[acyl-carrier protein] <=> 3-Oxodecanoyl-[acp] + CO2 + Acyl-carrier protein (R04960, EC 2.3.1.179, 2.3.1.41). Catalysed by 3-oxoacyl-[acyl-carrier-protein] synthase I: XCR_0265, XCR_0732; 3-oxoacyl-[acyl-carrier-protein] synthase II: XCR_1220.
Step 14: 3-Oxodecanoyl-[acp] <=> (3R)-3-Hydroxydecanoyl-[acyl-carrier protein]. (3R)-3-Hydroxydecanoyl-[acyl-carrier protein] + NADP+ <=> 3-Oxodecanoyl-[acp] + NADPH (R04534, EC 1.1.1.100). Catalysed by 3-oxoacyl-[acyl-carrier protein] reductase: XCR_0260, fabG, XCR_4130.
Step 15: (3R)-3-Hydroxydecanoyl-[acyl-carrier protein] <=> trans-Dec-2-enoyl-[acp]. (3R)-3-Hydroxydecanoyl-[acyl-carrier protein] <=> trans-Dec-2-enoyl-[acp] + H2O (R04535, EC 4.2.1.59). Catalysed by 3-hydroxyacyl-[acyl-carrier protein] dehydratase / trans-2-decenoyl-[acyl-carrier protein] isomerase: fabA; 3-hydroxyacyl-[acyl-carrier-protein] dehydratase: fabZ.
Step 16: trans-Dec-2-enoyl-[acp] <=> Decanoyl-[acp]. Decanoyl-[acp] + NAD+ <=> trans-Dec-2-enoyl-[acp] + NADH + H+ (R04961, EC 1.3.1.9). Catalysed by enoyl-[acyl-carrier protein] reductase / trans-2-enoyl-CoA reductase (NAD+): XCR_0135.
Step 17: Decanoyl-[acp] + Malonyl-[acyl-carrier protein] <=> 3-Oxododecanoyl-[acp]. Decanoyl-[acp] + Malonyl-[acyl-carrier protein] <=> 3-Oxododecanoyl-[acp] + CO2 + Acyl-carrier protein (R04963, EC 2.3.1.179, 2.3.1.41). Catalysed by 3-oxoacyl-[acyl-carrier-protein] synthase I: XCR_0265, XCR_0732; 3-oxoacyl-[acyl-carrier-protein] synthase II: XCR_1220.
Step 18: 3-Oxododecanoyl-[acp] <=> (3R)-3-Hydroxydodecanoyl-[acyl-carrier protein]. (3R)-3-Hydroxydodecanoyl-[acyl-carrier protein] + NADP+ <=> 3-Oxododecanoyl-[acp] + NADPH + H+ (R04964, EC 1.1.1.100). Catalysed by 3-oxoacyl-[acyl-carrier protein] reductase: XCR_0260, fabG, XCR_4130.
Step 19: (3R)-3-Hydroxydodecanoyl-[acyl-carrier protein] <=> trans-Dodec-2-enoyl-[acp]. (3R)-3-Hydroxydodecanoyl-[acyl-carrier protein] <=> trans-Dodec-2-enoyl-[acp] + H2O (R04965, EC 4.2.1.59). Catalysed by 3-hydroxyacyl-[acyl-carrier protein] dehydratase / trans-2-decenoyl-[acyl-carrier protein] isomerase: fabA; 3-hydroxyacyl-[acyl-carrier-protein] dehydratase: fabZ.
Step 20: trans-Dodec-2-enoyl-[acp] <=> Dodecanoyl-[acyl-carrier protein]. Dodecanoyl-[acyl-carrier protein] + NAD+ <=> trans-Dodec-2-enoyl-[acp] + NADH + H+ (R04724, EC 1.3.1.9). Catalysed by enoyl-[acyl-carrier protein] reductase / trans-2-enoyl-CoA reductase (NAD+): XCR_0135.
Step 21: Dodecanoyl-[acyl-carrier protein] + Malonyl-[acyl-carrier protein] <=> 3-Oxotetradecanoyl-[acp]. Dodecanoyl-[acyl-carrier protein] + Malonyl-[acyl-carrier protein] <=> 3-Oxotetradecanoyl-[acp] + CO2 + Acyl-carrier protein (R04726, EC 2.3.1.179, 2.3.1.41). Catalysed by 3-oxoacyl-[acyl-carrier-protein] synthase I: XCR_0265, XCR_0732; 3-oxoacyl-[acyl-carrier-protein] synthase II: XCR_1220.
Step 22: 3-Oxotetradecanoyl-[acp] <=> (3R)-3-Hydroxytetradecanoyl-[acyl-carrier protein]. (3R)-3-Hydroxytetradecanoyl-[acyl-carrier protein] + NADP+ <=> 3-Oxotetradecanoyl-[acp] + NADPH + H+ (R04566, EC 1.1.1.100). Catalysed by 3-oxoacyl-[acyl-carrier protein] reductase: XCR_0260, fabG, XCR_4130.
Step 23: (3R)-3-Hydroxytetradecanoyl-[acyl-carrier protein] <=> trans-Tetradec-2-enoyl-[acp]. (3R)-3-Hydroxytetradecanoyl-[acyl-carrier protein] <=> trans-Tetradec-2-enoyl-[acp] + H2O (R04568, EC 4.2.1.59). Catalysed by 3-hydroxyacyl-[acyl-carrier protein] dehydratase / trans-2-decenoyl-[acyl-carrier protein] isomerase: fabA; 3-hydroxyacyl-[acyl-carrier-protein] dehydratase: fabZ.
Step 24: trans-Tetradec-2-enoyl-[acp] <=> Tetradecanoyl-[acp]. Tetradecanoyl-[acp] + NAD+ <=> trans-Tetradec-2-enoyl-[acp] + NADH + H+ (R04966, EC 1.3.1.9). Catalysed by enoyl-[acyl-carrier protein] reductase / trans-2-enoyl-CoA reductase (NAD+): XCR_0135.
Step 25: Tetradecanoyl-[acp] + Malonyl-[acyl-carrier protein] <=> 3-Oxohexadecanoyl-[acp]. Tetradecanoyl-[acp] + Malonyl-[acyl-carrier protein] <=> 3-Oxohexadecanoyl-[acp] + CO2 + Acyl-carrier protein (R04968, EC 2.3.1.179, 2.3.1.41). Catalysed by 3-oxoacyl-[acyl-carrier-protein] synthase I: XCR_0265, XCR_0732; 3-oxoacyl-[acyl-carrier-protein] synthase II: XCR_1220.
Step 26: 3-Oxohexadecanoyl-[acp] <=> (3R)-3-Hydroxypalmitoyl-[acyl-carrier protein]. (3R)-3-Hydroxypalmitoyl-[acyl-carrier protein] + NADP+ <=> 3-Oxohexadecanoyl-[acp] + NADPH + H+ (R04543, EC 1.1.1.100). Catalysed by 3-oxoacyl-[acyl-carrier protein] reductase: XCR_0260, fabG, XCR_4130.
Step 27: (3R)-3-Hydroxypalmitoyl-[acyl-carrier protein] <=> trans-Hexadec-2-enoyl-[acp]. (3R)-3-Hydroxypalmitoyl-[acyl-carrier protein] <=> trans-Hexadec-2-enoyl-[acp] + H2O (R04544, EC 4.2.1.59). Catalysed by 3-hydroxyacyl-[acyl-carrier protein] dehydratase / trans-2-decenoyl-[acyl-carrier protein] isomerase: fabA; 3-hydroxyacyl-[acyl-carrier-protein] dehydratase: fabZ.
Step 28: trans-Hexadec-2-enoyl-[acp] <=> Hexadecanoyl-[acp]. Hexadecanoyl-[acp] + NAD+ <=> trans-Hexadec-2-enoyl-[acp] + NADH + H+ (R04969, EC 1.3.1.9). Catalysed by enoyl-[acyl-carrier protein] reductase / trans-2-enoyl-CoA reductase (NAD+): XCR_0135.

## Reaction sequence 2
Step 1: Palmitoyl-CoA <=> trans-Hexadec-2-enoyl-CoA. Palmitoyl-CoA + FAD <=> trans-Hexadec-2-enoyl-CoA + FADH2 (R01279, EC 1.3.99.-). Catalysed by acyl-CoA dehydrogenase: XCR_3247.
Step 2: trans-Hexadec-2-enoyl-CoA <=> (S)-3-Hydroxyhexadecanoyl-CoA. (S)-3-Hydroxyhexadecanoyl-CoA <=> trans-Hexadec-2-enoyl-CoA + H2O (R04738, EC 4.2.1.17). Catalysed by 3-hydroxyacyl-CoA dehydrogenase / enoyl-CoA hydratase / 3-hydroxybutyryl-CoA epimerase: XCR_1520.
Step 3: (S)-3-Hydroxyhexadecanoyl-CoA <=> 3-Oxopalmitoyl-CoA. (S)-3-Hydroxyhexadecanoyl-CoA + NAD+ <=> 3-Oxopalmitoyl-CoA + NADH + H+ (R04737, EC 1.1.1.35). Catalysed by 3-hydroxyacyl-CoA dehydrogenase / enoyl-CoA hydratase / 3-hydroxybutyryl-CoA epimerase: XCR_1520; 3-hydroxyacyl-CoA dehydrogenase: XCR_2258.
Step 4: 3-Oxopalmitoyl-CoA <=> Tetradecanoyl-CoA + Acetyl-CoA. Tetradecanoyl-CoA + Acetyl-CoA <=> CoA + 3-Oxopalmitoyl-CoA (R03991, EC 2.3.1.16). Catalysed by acetyl-CoA acyltransferase: XCR_2257.
Step 5: Tetradecanoyl-CoA <=> trans-Tetradec-2-enoyl-CoA. Tetradecanoyl-CoA + FAD <=> trans-Tetradec-2-enoyl-CoA + FADH2 (R03990, EC 1.3.99.-). Catalysed by acyl-CoA dehydrogenase: XCR_3247.
Step 6: trans-Tetradec-2-enoyl-CoA <=> (S)-3-Hydroxytetradecanoyl-CoA. (S)-3-Hydroxytetradecanoyl-CoA <=> trans-Tetradec-2-enoyl-CoA + H2O (R04740, EC 4.2.1.17). Catalysed by 3-hydroxyacyl-CoA dehydrogenase / enoyl-CoA hydratase / 3-hydroxybutyryl-CoA epimerase: XCR_1520.
Step 7: (S)-3-Hydroxytetradecanoyl-CoA <=> 3-Oxotetradecanoyl-CoA. (S)-3-Hydroxytetradecanoyl-CoA + NAD+ <=> 3-Oxotetradecanoyl-CoA + NADH (R04739, EC 1.1.1.35). Catalysed by 3-hydroxyacyl-CoA dehydrogenase / enoyl-CoA hydratase / 3-hydroxybutyryl-CoA epimerase: XCR_1520; 3-hydroxyacyl-CoA dehydrogenase: XCR_2258.
Step 8: 3-Oxotetradecanoyl-CoA <=> Lauroyl-CoA + Acetyl-CoA. Lauroyl-CoA + Acetyl-CoA <=> CoA + 3-Oxotetradecanoyl-CoA (R03858, EC 2.3.1.16). Catalysed by acetyl-CoA acyltransferase: XCR_2257.
Step 9: Lauroyl-CoA <=> 2-trans-Dodecenoyl-CoA. Lauroyl-CoA + FAD <=> 2-trans-Dodecenoyl-CoA + FADH2 (R03857, EC 1.3.99.-). Catalysed by acyl-CoA dehydrogenase: XCR_3247.
Step 10: 2-trans-Dodecenoyl-CoA <=> (S)-3-Hydroxydodecanoyl-CoA. (S)-3-Hydroxydodecanoyl-CoA <=> 2-trans-Dodecenoyl-CoA + H2O (R04170, EC 4.2.1.17). Catalysed by 3-hydroxyacyl-CoA dehydrogenase / enoyl-CoA hydratase / 3-hydroxybutyryl-CoA epimerase: XCR_1520.
Step 11: (S)-3-Hydroxydodecanoyl-CoA <=> 3-Oxododecanoyl-CoA. (S)-3-Hydroxydodecanoyl-CoA + NAD+ <=> 3-Oxododecanoyl-CoA + NADH + H+ (R04741, EC 1.1.1.35). Catalysed by 3-hydroxyacyl-CoA dehydrogenase / enoyl-CoA hydratase / 3-hydroxybutyryl-CoA epimerase: XCR_1520; 3-hydroxyacyl-CoA dehydrogenase: XCR_2258.
Step 12: 3-Oxododecanoyl-CoA <=> Decanoyl-CoA + Acetyl-CoA. Decanoyl-CoA + Acetyl-CoA <=> CoA + 3-Oxododecanoyl-CoA (R04742, EC 2.3.1.16). Catalysed by acetyl-CoA acyltransferase: XCR_2257.
Step 13: Decanoyl-CoA <=> trans-Dec-2-enoyl-CoA. Decanoyl-CoA + FAD <=> trans-Dec-2-enoyl-CoA + FADH2 (R04754, EC 1.3.99.-). Catalysed by acyl-CoA dehydrogenase: XCR_3247.
Step 14: trans-Dec-2-enoyl-CoA <=> (S)-Hydroxydecanoyl-CoA. (S)-Hydroxydecanoyl-CoA <=> trans-Dec-2-enoyl-CoA + H2O (R04744, EC 4.2.1.17). Catalysed by 3-hydroxyacyl-CoA dehydrogenase / enoyl-CoA hydratase / 3-hydroxybutyryl-CoA epimerase: XCR_1520.
Step 15: (S)-Hydroxydecanoyl-CoA <=> 3-Oxodecanoyl-CoA. (S)-Hydroxydecanoyl-CoA + NAD+ <=> 3-Oxodecanoyl-CoA + NADH + H+ (R04743, EC 1.1.1.35). Catalysed by 3-hydroxyacyl-CoA dehydrogenase: XCR_2258.
Step 16: 3-Oxodecanoyl-CoA <=> Octanoyl-CoA + Acetyl-CoA. Octanoyl-CoA + Acetyl-CoA <=> CoA + 3-Oxodecanoyl-CoA (R03778, EC 2.3.1.16). Catalysed by acetyl-CoA acyltransferase: XCR_2257.
Step 17: Octanoyl-CoA <=> trans-Oct-2-enoyl-CoA. Octanoyl-CoA + FAD <=> trans-Oct-2-enoyl-CoA + FADH2 (R03777, EC 1.3.99.-). Catalysed by acyl-CoA dehydrogenase: XCR_3247.
Step 18: trans-Oct-2-enoyl-CoA <=> (S)-3-Hydroxyoctanoyl-CoA. (S)-3-Hydroxyoctanoyl-CoA <=> trans-Oct-2-enoyl-CoA + H2O (R04746, EC 4.2.1.17). Catalysed by 3-hydroxyacyl-CoA dehydrogenase / enoyl-CoA hydratase / 3-hydroxybutyryl-CoA epimerase: XCR_1520.
Step 19: (S)-3-Hydroxyoctanoyl-CoA <=> 3-Oxooctanoyl-CoA. (S)-3-Hydroxyoctanoyl-CoA + NAD+ <=> 3-Oxooctanoyl-CoA + NADH + H+ (R04745, EC 1.1.1.35). Catalysed by 3-hydroxyacyl-CoA dehydrogenase / enoyl-CoA hydratase / 3-hydroxybutyryl-CoA epimerase: XCR_1520; 3-hydroxyacyl-CoA dehydrogenase: XCR_2258.
Step 20: 3-Oxooctanoyl-CoA <=> Hexanoyl-CoA + Acetyl-CoA. Hexanoyl-CoA + Acetyl-CoA <=> CoA + 3-Oxooctanoyl-CoA (R04747, EC 2.3.1.16). Catalysed by acetyl-CoA acyltransferase: XCR_2257.
Step 21: Hexanoyl-CoA <=> trans-Hex-2-enoyl-CoA. Hexanoyl-CoA + FAD <=> trans-Hex-2-enoyl-CoA + FADH2 (R04751, EC 1.3.99.-). Catalysed by acyl-CoA dehydrogenase: XCR_3247.
Step 22: trans-Hex-2-enoyl-CoA <=> (S)-Hydroxyhexanoyl-CoA. (S)-Hydroxyhexanoyl-CoA <=> trans-Hex-2-enoyl-CoA + H2O (R04749, EC 4.2.1.17). Catalysed by 3-hydroxyacyl-CoA dehydrogenase / enoyl-CoA hydratase / 3-hydroxybutyryl-CoA epimerase: XCR_1520.
Step 23: (S)-Hydroxyhexanoyl-CoA <=> 3-Oxohexanoyl-CoA. (S)-Hydroxyhexanoyl-CoA + NAD+ <=> 3-Oxohexanoyl-CoA + NADH + H+ (R04748, EC 1.1.1.35). Catalysed by 3-hydroxyacyl-CoA dehydrogenase / enoyl-CoA hydratase / 3-hydroxybutyryl-CoA epimerase: XCR_1520; 3-hydroxyacyl-CoA dehydrogenase: XCR_2258.
Step 24: 3-Oxohexanoyl-CoA <=> Butanoyl-CoA + Acetyl-CoA. Acetyl-CoA + Butanoyl-CoA <=> CoA + 3-Oxohexanoyl-CoA (R01177, EC 2.3.1.16, 2.3.1.9). Catalysed by acetyl-CoA C-acetyltransferase: XCR_1555, XCR_4333; acetyl-CoA acyltransferase: XCR_2257.
Step 25: Butanoyl-CoA <=> Crotonoyl-CoA. Butanoyl-CoA + FAD <=> FADH2 + Crotonoyl-CoA (R01175, EC 1.3.99.-). Catalysed by acyl-CoA dehydrogenase: XCR_3247.
Step 26: Crotonoyl-CoA <=> (S)-3-Hydroxybutanoyl-CoA. (S)-3-Hydroxybutanoyl-CoA <=> Crotonoyl-CoA + H2O (R03026, EC 4.2.1.150, 4.2.1.17). Catalysed by short-chain-enoyl-CoA hydratase: XCR_1808; 3-hydroxyacyl-CoA dehydrogenase / enoyl-CoA hydratase / 3-hydroxybutyryl-CoA epimerase: XCR_1520.
Step 27: (S)-3-Hydroxybutanoyl-CoA <=> Acetoacetyl-CoA. (S)-3-Hydroxybutanoyl-CoA + NAD+ <=> Acetoacetyl-CoA + NADH + H+ (R01975, EC 1.1.1.35). Catalysed by 3-hydroxyacyl-CoA dehydrogenase / enoyl-CoA hydratase / 3-hydroxybutyryl-CoA epimerase: XCR_1520; 3-hydroxyacyl-CoA dehydrogenase: XCR_2258.
Step 28: Acetoacetyl-CoA <=> Acetyl-CoA. 2 Acetyl-CoA <=> CoA + Acetoacetyl-CoA (R00238, EC 2.3.1.16, 2.3.1.9). Catalysed by acetyl-CoA C-acetyltransferase: XCR_1555, XCR_4333; acetyl-CoA acyltransferase: XCR_2257.

## Reaction sequence 3
Step 1: Acetyl-CoA + Oxaloacetate <=> Citrate. Citrate + CoA <=> Acetyl-CoA + H2O + Oxaloacetate (R00351, EC 2.3.3.1, 2.3.3.5). Catalysed by citrate synthase: gltA (XCR_3575); 2-methylcitrate synthase: XCR_1231.
Step 2: Citrate <=> Isocitrate. Citrate <=> cis-Aconitate + H2O (R01325, EC 4.2.1.3). Catalysed by aconitate hydratase: acnA (XCR_2113); aconitate hydratase 2 / 2-methylisocitrate dehydratase: acnB (XCR_2116). Then: Isocitrate <=> cis-Aconitate + H2O (R01900, EC 4.2.1.3). Catalysed by aconitate hydratase: acnA; aconitate hydratase 2 / 2-methylisocitrate dehydratase: acnB. Alternatively: Citrate <=> Isocitrate (R01324, EC 4.2.1.3). Catalysed by aconitate hydratase: acnA; aconitate hydratase 2 / 2-methylisocitrate dehydratase: acnB.
Step 3: Isocitrate <=> 2-Oxoglutarate. Isocitrate + NADP+ <=> Oxalosuccinate + NADPH + H+ (R01899, EC 1.1.1.42). Catalysed by isocitrate dehydrogenase: XCR_0517. Then: Oxalosuccinate <=> 2-Oxoglutarate + CO2 (R00268, EC 1.1.1.42). Catalysed by isocitrate dehydrogenase: XCR_0517. Alternatively: Isocitrate + NADP+ <=> 2-Oxoglutarate + CO2 + NADPH + H+ (R00267, EC 1.1.1.42). Catalysed by isocitrate dehydrogenase: XCR_0517. Alternatively: Isocitrate + NAD+ <=> 2-Oxoglutarate + CO2 + NADH + H+ (R00709, EC 1.1.1.41). Catalysed by isocitrate dehydrogenase (NAD+): XCR_1165.
Step 4: 2-Oxoglutarate + Enzyme N6-(lipoyl)lysine => [Dihydrolipoyllysine-residue succinyltransferase] S-succinyldihydrolipoyllysine. 2-Oxoglutarate + Thiamin diphosphate <=> 3-Carboxy-1-hydroxypropyl-ThPP + CO2 (R00621, EC 1.2.4.2). Catalysed by 2-oxoglutarate dehydrogenase E1 component: sucA (XCR_1752). Then: 3-Carboxy-1-hydroxypropyl-ThPP + Enzyme N6-(lipoyl)lysine <=> [Dihydrolipoyllysine-residue succinyltransferase] S-succinyldihydrolipoyllysine + Thiamin diphosphate (R03316, EC 1.2.4.2). Catalysed by 2-oxoglutarate dehydrogenase E1 component: sucA. Alternatively: 2-Oxoglutarate + Enzyme N6-(lipoyl)lysine <=> [Dihydrolipoyllysine-residue succinyltransferase] S-succinyldihydrolipoyllysine + CO2 (R01700, EC 1.2.4.2). Catalysed by 2-oxoglutarate dehydrogenase E1 component: sucA.
Step 5: [Dihydrolipoyllysine-residue succinyltransferase] S-succinyldihydrolipoyllysine => Succinyl-CoA + Enzyme N6-(dihydrolipoyl)lysine. Succinyl-CoA + Enzyme N6-(dihydrolipoyl)lysine <=> CoA + [Dihydrolipoyllysine-residue succinyltransferase] S-succinyldihydrolipoyllysine (R02570, EC 2.3.1.61). Catalysed by 2-oxoglutarate dehydrogenase E2 component (dihydrolipoamide succinyltransferase): sucB (XCR_1750).
Step 6: Enzyme N6-(dihydrolipoyl)lysine <=> Enzyme N6-(lipoyl)lysine. Enzyme N6-(dihydrolipoyl)lysine + NAD+ <=> Enzyme N6-(lipoyl)lysine + NADH + H+ (R07618, EC 1.8.1.4). Catalysed by dihydrolipoyl dehydrogenase: lpdA (XCR_0696), lpdA (XCR_1749).
Step 7: Succinyl-CoA <=> Succinate. ATP + Succinate + CoA <=> ADP + Orthophosphate + Succinyl-CoA (R00405, EC 6.2.1.5). Catalysed by succinyl-CoA synthetase alpha subunit: XCR_3437; succinyl-CoA synthetase beta subunit: XCR_3438. Alternatively: Succinyl-CoA + Acetate <=> Acetyl-CoA + Succinate (R10343, EC 2.8.3.18). Catalysed by succinyl-CoA:acetate CoA-transferase: XCR_3969.
Step 8: Succinate <=> Fumarate. Quinone + Succinate <=> Hydroquinone + Fumarate (R02164, EC 1.3.5.1). Catalysed by succinate dehydrogenase flavoprotein subunit: sdhA (XCR_2397); succinate dehydrogenase iron-sulfur subunit: XCR_2395; succinate dehydrogenase cytochrome b subunit: sdhC (XCR_2399); succinate dehydrogenase membrane anchor subunit: sdhD (XCR_2398).
Step 9: Fumarate <=> (S)-Malate. (S)-Malate <=> Fumarate + H2O (R01082, EC 4.2.1.2). Catalysed by fumarate hydratase, class I: XCR_1688; fumarate hydratase, class II: XCR_1760.
Step 10: (S)-Malate <=> Oxaloacetate. (S)-Malate + NAD+ <=> Oxaloacetate + NADH + H+ (R00342, EC 1.1.1.37). Catalysed by malate dehydrogenase: mdh (XCR_1121).

## Reaction sequence 4 (genes listed for only part of it)
Step 1: GTP <=> Formamidopyrimidine nucleoside triphosphate. GTP + H2O <=> Formamidopyrimidine nucleoside triphosphate (R00428, EC 3.5.4.16). Catalysed by GTP cyclohydrolase IA: folE (XCR_4504); GTP cyclohydrolase IB: XCR_2003.
Step 2: Formamidopyrimidine nucleoside triphosphate <=> 2,5-Diaminopyrimidine nucleoside triphosphate. Formamidopyrimidine nucleoside triphosphate + H2O <=> 2,5-Diaminopyrimidine nucleoside triphosphate + Formate (R05046, EC 3.5.4.16). Catalysed by GTP cyclohydrolase IA: folE; GTP cyclohydrolase IB: XCR_2003.
Step 3: 2,5-Diaminopyrimidine nucleoside triphosphate <=> 2,5-Diamino-6-(5'-triphosphoryl-3',4'-trihydroxy-2'-oxopentyl)-amino-4-oxopyrimidine (R05048, EC 3.5.4.16). Catalysed by GTP cyclohydrolase IA: folE; GTP cyclohydrolase IB: XCR_2003.
Step 4: 2,5-Diamino-6-(5'-triphosphoryl-3',4'-trihydroxy-2'-oxopentyl)-amino-4-oxopyrimidine <=> 7,8-Dihydroneopterin 3'-triphosphate. 7,8-Dihydroneopterin 3'-triphosphate + H2O <=> 2,5-Diamino-6-(5'-triphosphoryl-3',4'-trihydroxy-2'-oxopentyl)-amino-4-oxopyrimidine (R04639, EC 3.5.4.16). Catalysed by GTP cyclohydrolase IA: folE; GTP cyclohydrolase IB: XCR_2003.
Step 5: 7,8-Dihydroneopterin 3'-triphosphate <=> Dihydroneopterin phosphate. Reaction R04638. No gene is listed for this step.
Step 6: Dihydroneopterin phosphate <=> 7,8-Dihydroneopterin. Reaction R04621. No gene is listed for this step.
Alternative to steps 5-6: 7,8-Dihydroneopterin 3'-triphosphate <=> 7,8-Dihydroneopterin. 7,8-Dihydroneopterin 3'-triphosphate + 3 H2O <=> 7,8-Dihydroneopterin + 3 Orthophosphate (R04620, EC 3.1.3.1). Catalysed by alkaline phosphatase: XCR_2939; alkaline phosphatase D: XCR_0215.
Step 7: 7,8-Dihydroneopterin <=> 6-(Hydroxymethyl)-7,8-dihydropterin. 7,8-Dihydroneopterin <=> Glycolaldehyde + 6-(Hydroxymethyl)-7,8-dihydropterin (R03504, EC 4.1.2.25). Catalysed by 7,8-dihydroneopterin aldolase/epimerase/oxygenase: folB (XCR_0478).
Step 8: 6-(Hydroxymethyl)-7,8-dihydropterin <=> 6-Hydroxymethyl-7,8-dihydropterin diphosphate. ATP + 6-(Hydroxymethyl)-7,8-dihydropterin <=> AMP + 6-Hydroxymethyl-7,8-dihydropterin diphosphate (R03503, EC 2.7.6.3). Catalysed by 2-amino-4-hydroxy-6-hydroxymethyldihydropteridine diphosphokinase: folK (XCR_2008), folK (XCR_3773).
Step 9: From the product of step 7: 6-(Hydroxymethyl)-7,8-dihydropterin <=> Dihydropteroate. 6-(Hydroxymethyl)-7,8-dihydropterin + 4-Aminobenzoate <=> Dihydropteroate + H2O (R03066, EC 2.5.1.15). Catalysed by dihydropteroate synthase: folP (XCR_1950).
Step 10: From the product of step 8: 6-Hydroxymethyl-7,8-dihydropterin diphosphate <=> Dihydropteroate. 6-Hydroxymethyl-7,8-dihydropterin diphosphate + 4-Aminobenzoate <=> Diphosphate + Dihydropteroate (R03067, EC 2.5.1.15). Catalysed by dihydropteroate synthase: folP.
Step 11: Dihydropteroate <=> Dihydrofolate. ATP + Dihydropteroate + L-Glutamate <=> ADP + Orthophosphate + Dihydrofolate (R02237, EC 6.3.2.12, 6.3.2.17). Catalysed by dihydrofolate synthase / folylpolyglutamate synthase: XCR_1146.
Step 12: Dihydrofolate <=> Tetrahydrofolate. Tetrahydrofolate + NAD+ <=> Dihydrofolate + NADH + H+ (R00936, EC 1.5.1.3). Catalysed by dihydrofolate reductase: folA (XCR_0968). Alternatively: Tetrahydrofolate + NADP+ <=> Dihydrofolate + NADPH + H+ (R00939, EC 1.5.1.3). Catalysed by dihydrofolate reductase: folA.

## Reaction sequence 5
Step 1: 5-Phospho-alpha-D-ribose 1-diphosphate + L-Glutamine <=> 5-Phosphoribosylamine. 5-Phosphoribosylamine + Diphosphate + L-Glutamate <=> L-Glutamine + 5-Phospho-alpha-D-ribose 1-diphosphate + H2O (R01072, EC 2.4.2.14). Catalysed by amidophosphoribosyltransferase: purF (XCR_1149).
Step 2: 5-Phosphoribosylamine <=> 5'-Phosphoribosylglycinamide. ATP + 5-Phosphoribosylamine + Glycine <=> ADP + Orthophosphate + 5'-Phosphoribosylglycinamide (R04144, EC 6.3.4.13). Catalysed by phosphoribosylamine---glycine ligase: purD (XCR_4010).
Step 3: 5'-Phosphoribosylglycinamide <=> 5'-Phosphoribosyl-N-formylglycinamide. 10-Formyltetrahydrofolate + 5'-Phosphoribosylglycinamide <=> Tetrahydrofolate + 5'-Phosphoribosyl-N-formylglycinamide (R04325, EC 2.1.2.2). Catalysed by phosphoribosylglycinamide formyltransferase 1: purN (XCR_3161). Alternatively: Formate + ATP + 5'-Phosphoribosylglycinamide <=> ADP + Orthophosphate + 5'-Phosphoribosyl-N-formylglycinamide (R06974, EC 6.3.1.21). Catalysed by phosphoribosylglycinamide formyltransferase 2: purT (XCR_1362).
Step 4: 5'-Phosphoribosyl-N-formylglycinamide <=> 2-(Formamido)-N1-(5'-phosphoribosyl)acetamidine. ATP + 5'-Phosphoribosyl-N-formylglycinamide + L-Glutamine + H2O <=> ADP + Orthophosphate + 2-(Formamido)-N1-(5'-phosphoribosyl)acetamidine + L-Glutamate (R04463, EC 6.3.5.3). Catalysed by phosphoribosylformylglycinamidine synthase: purL (XCR_0809).
Step 5: 2-(Formamido)-N1-(5'-phosphoribosyl)acetamidine <=> Aminoimidazole ribotide. ATP + 2-(Formamido)-N1-(5'-phosphoribosyl)acetamidine <=> ADP + Orthophosphate + Aminoimidazole ribotide (R04208, EC 6.3.3.1). Catalysed by phosphoribosylformylglycinamidine cyclo-ligase: purM (XCR_3158).
Step 6: Aminoimidazole ribotide <=> 5-Carboxyamino-1-(5-phospho-D-ribosyl)imidazole. ATP + Aminoimidazole ribotide + HCO3- <=> ADP + Orthophosphate + 5-Carboxyamino-1-(5-phospho-D-ribosyl)imidazole (R07404, EC 6.3.4.18). Catalysed by 5-(carboxyamino)imidazole ribonucleotide synthase: purK (XCR_2831).
Step 7: 5-Carboxyamino-1-(5-phospho-D-ribosyl)imidazole <=> 1-(5-Phospho-D-ribosyl)-5-amino-4-imidazolecarboxylate (R07405, EC 5.4.99.18). Catalysed by 5-(carboxyamino)imidazole ribonucleotide mutase: purE (XCR_2832).
Step 8: 1-(5-Phospho-D-ribosyl)-5-amino-4-imidazolecarboxylate <=> 1-(5'-Phosphoribosyl)-5-amino-4-(N-succinocarboxamide)-imidazole. ATP + 1-(5-Phospho-D-ribosyl)-5-amino-4-imidazolecarboxylate + L-Aspartate <=> ADP + Orthophosphate + 1-(5'-Phosphoribosyl)-5-amino-4-(N-succinocarboxamide)-imidazole (R04591, EC 6.3.2.6). Catalysed by phosphoribosylaminoimidazole-succinocarboxamide synthase: purC (XCR_4054).
Step 9: 1-(5'-Phosphoribosyl)-5-amino-4-(N-succinocarboxamide)-imidazole <=> 1-(5'-Phosphoribosyl)-5-amino-4-imidazolecarboxamide. 1-(5'-Phosphoribosyl)-5-amino-4-(N-succinocarboxamide)-imidazole <=> Fumarate + 1-(5'-Phosphoribosyl)-5-amino-4-imidazolecarboxamide (R04559, EC 4.3.2.2). Catalysed by adenylosuccinate lyase: purB (XCR_1757).
Step 10: 1-(5'-Phosphoribosyl)-5-amino-4-imidazolecarboxamide <=> 1-(5'-Phosphoribosyl)-5-formamido-4-imidazolecarboxamide. 10-Formyltetrahydrofolate + 1-(5'-Phosphoribosyl)-5-amino-4-imidazolecarboxamide <=> Tetrahydrofolate + 1-(5'-Phosphoribosyl)-5-formamido-4-imidazolecarboxamide (R04560, EC 2.1.2.3). Catalysed by phosphoribosylaminoimidazolecarboxamide formyltransferase / IMP cyclohydrolase: purH (XCR_4009).
Step 11: 1-(5'-Phosphoribosyl)-5-formamido-4-imidazolecarboxamide <=> IMP. IMP + H2O <=> 1-(5'-Phosphoribosyl)-5-formamido-4-imidazolecarboxamide (R01127, EC 3.5.4.10). Catalysed by phosphoribosylaminoimidazolecarboxamide formyltransferase / IMP cyclohydrolase: purH.

## Reaction sequence 6
Step 1: beta-D-Glucose 6-phosphate <=> D-Glucono-1,5-lactone 6-phosphate. beta-D-Glucose 6-phosphate + NADP+ <=> D-Glucono-1,5-lactone 6-phosphate + NADPH + H+ (R02736, EC 1.1.1.363, 1.1.1.49). Catalysed by glucose-6-phosphate 1-dehydrogenase: zwf (XCR_0271), zwf (XCR_2403). Alternatively: beta-D-Glucose 6-phosphate + NAD+ <=> D-Glucono-1,5-lactone 6-phosphate + NADH + H+ (R10907, EC 1.1.1.363). Catalysed by glucose-6-phosphate 1-dehydrogenase: zwf.
Step 2: D-Glucono-1,5-lactone 6-phosphate <=> 6-Phospho-D-gluconate. D-Glucono-1,5-lactone 6-phosphate + H2O <=> 6-Phospho-D-gluconate (R02035, EC 3.1.1.31). Catalysed by 6-phosphogluconolactonase: pgl (XCR_2405).
Step 3: 6-Phospho-D-gluconate <=> D-Ribulose 5-phosphate. 6-Phospho-D-gluconate + NADP+ <=> D-Ribulose 5-phosphate + CO2 + NADPH + H+ (R01528, EC 1.1.1.44). Catalysed by 6-phosphogluconate dehydrogenase: gnd (XCR_3779). Alternatively: 6-Phospho-D-gluconate + NAD+ <=> D-Ribulose 5-phosphate + CO2 + NADH + H+ (R10221, EC 1.1.1.343). Catalysed by 6-phosphogluconate dehydrogenase: gnd.
Step 4: D-Ribulose 5-phosphate <=> D-Xylulose 5-phosphate (R01529, EC 5.1.3.1). Catalysed by ribulose-phosphate 3-epimerase: rpe (XCR_4051).
Step 5: From the product of step 3: D-Ribulose 5-phosphate <=> D-Ribose 5-phosphate. D-Ribose 5-phosphate <=> D-Ribulose 5-phosphate (R01056, EC 5.3.1.6). Catalysed by ribose 5-phosphate isomerase A: rpiA (XCR_3606); ribose 5-phosphate isomerase B: XCR_4386.
Step 6: D-Ribose 5-phosphate + D-Xylulose 5-phosphate <=> Sedoheptulose 7-phosphate + D-Glyceraldehyde 3-phosphate. Sedoheptulose 7-phosphate + D-Glyceraldehyde 3-phosphate <=> D-Ribose 5-phosphate + D-Xylulose 5-phosphate (R01641, EC 2.2.1.1). Catalysed by transketolase: tkt (XCR_3558).
Step 7: Sedoheptulose 7-phosphate + D-Glyceraldehyde 3-phosphate <=> D-Erythrose 4-phosphate + D-Fructose 6-phosphate (R08575, EC 2.2.1.2). Catalysed by transaldolase: XCR_1015.
Step 8: D-Erythrose 4-phosphate + D-Xylulose 5-phosphate <=> D-Fructose 6-phosphate + D-Glyceraldehyde 3-phosphate. D-Fructose 6-phosphate + D-Glyceraldehyde 3-phosphate <=> D-Erythrose 4-phosphate + D-Xylulose 5-phosphate (R01067, EC 2.2.1.1). Catalysed by transketolase: tkt.
Step 9: D-Fructose 6-phosphate <=> alpha-D-Glucose 6-phosphate. alpha-D-Glucose 6-phosphate <=> D-Fructose 6-phosphate (R13199, EC 5.3.1.9). Catalysed by glucose-6-phosphate isomerase: pgi (XCR_2013).
Step 10: alpha-D-Glucose 6-phosphate <=> beta-D-Glucose 6-phosphate (R02739, EC 5.1.3.15, 5.3.1.9). Catalysed by glucose-6-phosphate 1-epimerase: XCR_4493; glucose-6-phosphate isomerase: pgi.

## Reaction sequence 7
Step 1: Pyruvate <=> (S)-2-Acetolactate. (S)-2-Acetolactate + CO2 <=> 2 Pyruvate (R00226, EC 2.2.1.6). Catalysed by acetolactate synthase I/II/III large subunit: ilvB (XCR_3656); acetolactate synthase II small subunit: XCR_3657.
Step 2: (S)-2-Acetolactate <=> 3-Hydroxy-3-methyl-2-oxobutanoic acid (R05071, EC 1.1.1.86). Catalysed by ketol-acid reductoisomerase: ilvC (XCR_3655).
Step 3: 3-Hydroxy-3-methyl-2-oxobutanoic acid => (R)-2,3-Dihydroxy-3-methylbutanoate. (R)-2,3-Dihydroxy-3-methylbutanoate + NADP+ <=> 3-Hydroxy-3-methyl-2-oxobutanoic acid + NADPH + H+ (R04440, EC 1.1.1.86). Catalysed by ketol-acid reductoisomerase: ilvC.
Alternative to steps 2-3: (S)-2-Acetolactate => (R)-2,3-Dihydroxy-3-methylbutanoate. (R)-2,3-Dihydroxy-3-methylbutanoate + NADP+ <=> (S)-2-Acetolactate + NADPH + H+ (R04439, EC 1.1.1.86). Catalysed by ketol-acid reductoisomerase: ilvC.

This pathway is Metabolic pathways - Xanthomonas campestris pv. raphani.
KEGG pathway xcp01100
Class: Pathway map
